Porphyrin and chlorophyll metabolism in Papillibacter cinnamivorans
Subsystem of 100176.0 (lanl/friendlyNets), a genome-scale metabolic model of Papillibacter cinnamivorans. It holds 21 reactions and 4 genes.
The model file names no subsystems; reactions are grouped by the subsystem or pathway that their identifiers have in BiGG, VMH, KEGG or MetaCyc, so a group may be only a fragment of its pathway.

1. ATP:cob(I)yrinic acid-a,c-diamide Cobeta-adenosyltransferase (rxn03535_c0), EC 2.5.1.17
   Cob(I)yrinate diamide + ATP + H+ → Triphosphate + Adenosyl cobyrinate diamide  (cytosol)
   Genes: SMC57776.1

2. (S)-4-Amino-5-oxopentanoate 4,5-aminomutase (rxn01629_c0), EC 5.4.3.8
   5-Aminolevulinate ⇌ L-Glutamate1-semialdehyde  (cytosol)
   Genes: SMC63878.1

3. ATP:cobinamide Cobeta-adenosyltransferase (rxn05029_c0), EC 2.5.1.17
   Cobinamide + ATP + H+ → Adenosyl cobinamide + Triphosphate  (cytosol)
   Genes: SMC57776.1

4. Adenosyl cobinamide kinase (rxn03536_c0), EC 2.7.1.156
   ATP + Adenosyl cobinamide → Adenosyl cobinamide phosphate + ADP + H+  (cytosol)

5. Adenosyl cobinamide phosphate guanyltransferase (rxn03537_c0), EC 2.7.7.62
   GTP + Adenosyl cobinamide phosphate → Adenosylcobinamide-GDP + PPi + H+  (cytosol)

6. Adenosylcobalamin 5'-phosphate synthase (rxn03538_c0), EC 2.7.8.26
   alpha-Ribazole + Adenosylcobinamide-GDP → H+ + GMP + Calomide  (cytosol)

7. ATP:cob(I)alamin Co-beta-adenosyltransferase (rxn01084_c0), EC 2.5.1.17
   Cbl + ATP → Calomide + Triphosphate  (cytosol)
   Genes: SMC57776.1

8. rxn07588 (rxn07588_c0), EC 2.1.1.-, 2.1.1.132
   Cobalt-precorrin 6B + S-Adenosyl-L-methionine ⇌ S-Adenosyl-homocysteine + H+ + Cobalt-precorrin 7  (cytosol)
   Genes: SMC86879.1

9. S-adenosyl-L-methionine:cobalt-precorrin-7 C5-methyltransferase (rxn39860_c0), EC 2.1.1.289
   S-Adenosyl-L-methionine + Cobalt-precorrin 7 ⇌ S-Adenosyl-homocysteine + H+ + Cobalt-precorrin 8  (cytosol)
   Genes: SMC86879.1

10. S-adenosyl-L-methionine:precorrin-7 C15-methyltransferase (C-12-decarboxylating) (rxn07589_c0), EC 2.1.1.196
   Cobalt-precorrin 7 + S-Adenosyl-L-methionine → Cobalt-precorrin 8 + CO2 + S-Adenosyl-homocysteine  (cytosol)
   Genes: SMC86879.1

11. 5-aminolevulinate hydro-lyase (adding 5-aminolevulinate and cyclizing; porphobilinogen-forming) (rxn00029_c0), EC 4.2.1.24
   2 5-Aminolevulinate → 2 H2O + H+ + Porphobilinogen  (cytosol)

12. porphobilinogen:(4-[2-carboxyethyl]-3-[carboxymethyl]pyrrol-2-yl)methyltransferase (hydrolysing) (rxn00060_c0), EC 2.5.1.61, 4.3.1.8
   4 Porphobilinogen + H2O → Hydroxymethylbilane + 4 NH3  (cytosol)

13. Hydroxymethylbilane hydro-lyase(cyclizing) (rxn02264_c0), EC 4.2.1.75
   Hydroxymethylbilane → UroporphyrinogenIII + H2O  (cytosol)

14. S-Adenosyl-L-methionine:uroporphyrin-III C-methyltransferase (rxn02287_c0), EC 2.1.1.107
   2 S-Adenosyl-L-methionine + UroporphyrinogenIII → 2 S-Adenosyl-homocysteine + H+ + Precorrin 2  (cytosol)

15. S-Adenosyl-L-methionine:uroporphyrin-III C-methyltransferase (rxn02774_c0), EC 1.3.1.76
   Precorrin 2 + NAD → Sirohydrochlorin + NADH + 2 H+  (cytosol)

16. S-Adenosyl-L-methionine:uroporphyrin-III C-methyltransferase (rxn02056_c0), EC 4.99.1.4
   Sirohydrochlorin + Fe2+ → 2 H+ + Siroheme  (cytosol)

17. Nicotinate-nucleotide:dimethylbenzimidazole phospho-D-ribosyltransferase (rxn02897_c0), EC 2.4.2.21
   Nicotinate ribonucleotide + Dimethylbenzimidazole → H+ + Niacin + alpha-Ribazole 5'-phosphate  (cytosol)

18. alpha-ribazole 5-phosphate phosphatase (rxn03150_c0), EC 3.1.3.73
   alpha-Ribazole 5'-phosphate + H2O → alpha-Ribazole + Phosphate  (cytosol)

19. 7(1)-hydroxychlorophyll-a:NADP+ oxidoreductase (rxn15940_c0), EC 1.1.1.294
   7(1)-Hydroxychlorophyll a + NADP → Chlorophyll b + NADPH + H+  (cytosol)

20. L-Glutamate:tRNA(Glu) ligase (AMP-forming) (rxn06937_c0), EC 6.1.1.17, 6.1.1.24
   tRNA-Glu + ATP + L-Glutamate → L-Glutamyl-tRNA-Glu + PPi + AMP + H+  (cytosol)
   Genes: SMC36300.1 or SMC36300.1

21. L-glutamate-semialdehyde: NADP+ oxidoreductase(L-glutamyl-tRNA(Glu)-forming) (rxn06591_c0), EC 1.2.1.70
   NADPH + H+ + L-Glutamyl-tRNA-Glu → NADP + L-Glutamate1-semialdehyde + tRNA-Glu  (cytosol)